One subsystem of SRR22360815_bin.4 (ParkinsonLab/Chicken_microbiome), a genome-scale metabolic model of an organism or community that the file does not name: 66 reactions and 5 genes.

1. Butanoate:CoA ligase (AMP-forming), EC 6.2.1.2, 6.2.1.3
   ATP + CoA + Butyrate => PPi + H+ + AMP + Butyryl-CoA  (cytosol)
   Genes: k141_41275_1742_87

2. Palmitate:CoA ligase (AMP-forming), EC 6.2.1.2, 6.2.1.3
   ATP + CoA + Palmitate => PPi + H+ + AMP + Palmitoyl-CoA  (cytosol)
   Genes: k141_41275_1742_87

3. FACOAL140(ISO), EC 6.2.1.2, 6.2.1.3
   ATP + CoA + fa1 => PPi + AMP + fa1coa  (cytosol)
   Genes: k141_41275_1742_87

4. FACOAL150(anteiso), EC 6.2.1.2, 6.2.1.3
   ATP + CoA + fa4 => PPi + AMP + fa4coa  (cytosol)
   Genes: k141_41275_1742_87

5. FACOAL150(ISO), EC 6.2.1.2, 6.2.1.3
   ATP + CoA + fa3 => PPi + AMP + fa3coa  (cytosol)
   Genes: k141_41275_1742_87

6. FACOAL160(ISO), EC 6.2.1.2, 6.2.1.3
   ATP + CoA + fa6 => PPi + AMP + fa6coa  (cytosol)
   Genes: k141_41275_1742_87

7. FACOAL170(anteiso), EC 6.2.1.2, 6.2.1.3
   ATP + CoA + fa12 => PPi + AMP + fa12coa  (cytosol)
   Genes: k141_41275_1742_87

8. FACOAL170(ISO), EC 6.2.1.2, 6.2.1.3
   ATP + CoA + fa11 => PPi + AMP + fa11coa  (cytosol)
   Genes: k141_41275_1742_87

9. Butyryl-[acyl-carrier protein]:malonyl-CoA C-acyltransferase(decarboxylating, oxoacyl- and enoyl-reducing), EC 1.3.1.9
   H+ + NADH + But-2-enoyl-[acyl-carrier protein] => NAD + Butyryl-ACP  (cytosol)
   Genes: k141_41766_2245_2994

10. butyryl-[acyl-carrier protein]:malonyl-[acyl-carrier-protein] C-acyltransferase (decarboxylating), EC 2.3.1.179, 2.3.1.41
   H+ + Butyryl-ACP + Malonyl-acyl-carrierprotein- => CO2 + ACP + 3-Oxohexanoyl-[acp]  (cytosol)
   Genes: k141_109239_5695_6600 or k141_49352_230_1459

11. Tetradecanoyl-[acyl-carrier protein]:malonyl-CoA C-acyltransferase(decarboxylating, oxoacyl- and enoyl-reducing), EC 1.3.1.9
   H+ + NADH + (2E)-Tetradecenoyl-[acp] => NAD + Myristoyl-ACP  (cytosol)
   Genes: k141_41766_2245_2994

12. Tetradecanoyl-[acyl-carrier protein]:malonyl-[acyl-carrier-protein] C-acyltransferase (decarboxylating), EC 2.3.1.179, 2.3.1.41
   H+ + Myristoyl-ACP + Malonyl-acyl-carrierprotein- => CO2 + ACP + 3-oxohexadecanoyl-acp  (cytosol)
   Genes: k141_109239_5695_6600 or k141_49352_230_1459

13. Dodecanoyl-[acyl-carrier protein]:malonyl-CoA C-acyltransferase(decarboxylating, oxoacyl- and enoyl-reducing), EC 1.3.1.9
   H+ + NADH + (2E)-Dodecenoyl-[acp] => NAD + Dodecanoyl-ACP  (cytosol)
   Genes: k141_41766_2245_2994

14. dodecanoyl-[acyl-carrier-protein]:malonyl-[acyl-carrier-protein] C-acyltransferase (decarboxylating), EC 2.3.1.179, 2.3.1.41
   H+ + Dodecanoyl-ACP + Malonyl-acyl-carrierprotein- => CO2 + ACP + 3-oxotetradecanoyl-acp  (cytosol)
   Genes: k141_109239_5695_6600 or k141_49352_230_1459

15. Dodecanoyl-[acyl-carrier-protein] hydrolase, EC 3.1.2.21
   H2O + Dodecanoyl-ACP => H+ + ACP + ddca  (cytosol)
   Genes: k141_73354_2866_497

16. acyl-coenzyme A ligase, EC 6.2.1.2, 6.2.1.3
   ATP + CoA + ddca => PPi + H+ + AMP + Lauroyl-CoA  (cytosol)
   Genes: k141_41275_1742_87

17. Octanoyl-[acyl-carrier protein]:malonyl-CoA C-acyltransferase(decarboxylating, oxoacyl- and enoyl-reducing), EC 1.3.1.9
   H+ + NADH + (2E)-Octenoyl-[acp] => NAD + Octanoyl-ACP  (cytosol)
   Genes: k141_41766_2245_2994

18. Octanoyl-[acyl-carrier protein]:malonyl-[acyl-carrier-protein] C-acyltransferase (decarboxylating), EC 2.3.1.179, 2.3.1.41
   H+ + Octanoyl-ACP + Malonyl-acyl-carrierprotein- => CO2 + 3-oxodecanoyl-acp + ACP  (cytosol)
   Genes: k141_109239_5695_6600 or k141_49352_230_1459

19. Hexanoyl-[acyl-carrier protein]:malonyl-CoA C-acyltransferase(decarboxylating, oxoacyl- and enoyl-reducing), EC 1.3.1.9
   H+ + NADH + (2E)-Hexenoyl-[acp] => NAD + Hexanoyl-ACP  (cytosol)
   Genes: k141_41766_2245_2994

20. hexanoyl-[acyl-carrier protein]:malonyl-[acyl-carrier-protein] C-acyltransferase (decarboxylating), EC 2.3.1.179, 2.3.1.41
   H+ + Hexanoyl-ACP + Malonyl-acyl-carrierprotein- => CO2 + ACP + 3-oxooctanoyl-acp  (cytosol)
   Genes: k141_109239_5695_6600 or k141_49352_230_1459

21. Decanoyl-[acyl-carrier protein]:malonyl-CoA C-acyltransferase(decarboxylating, oxoacyl- and enoyl-reducing), EC 1.3.1.9
   H+ + NADH + (2E)-Decenoyl-[acp] => NAD + Decanoyl-ACP  (cytosol)
   Genes: k141_41766_2245_2994

22. Decanoyl-[acyl-carrier protein]:malonyl-[acyl-carrier-protein] C-acyltransferase (decarboxylating), EC 2.3.1.179, 2.3.1.41
   H+ + Decanoyl-ACP + Malonyl-acyl-carrierprotein- => CO2 + ACP + 3-oxododecanoyl-acp  (cytosol)
   Genes: k141_109239_5695_6600 or k141_49352_230_1459

23. Hexadecanoyl-[acyl-carrier protein]:malonyl-CoA C-acyltransferase(decarboxylating, oxoacyl- and enoyl-reducing), EC 1.3.1.9
   H+ + NADH + (2E)-Hexadecenoyl-[acp] => NAD + hexadecanoyl-acp  (cytosol)
   Genes: k141_41766_2245_2994

24. acyl-coenzyme A ligase, EC 6.2.1.2, 6.2.1.3
   ATP + CoA + Myristic acid => PPi + H+ + AMP + Myristoyl-CoA  (cytosol)
   Genes: k141_41275_1742_87

25. acyl-[acyl-carrier-protein]:NAD+ oxidoreductase, EC 1.3.1.9
   H+ + NADH + trans-2,3-Dehydroacyl-[acyl-carrier protein] => NAD + Acyl-[acyl-carrier protein]  (cytosol)
   Genes: k141_41766_2245_2994

26. rxn07579, EC 1.3.1.9
   H+ + NADH + (2E)-Octadecenoyl-[acp] => NAD + Stearoyl-[acyl-carrier protein]  (cytosol)
   Genes: k141_41766_2245_2994

27. 3-oxoacyl-[acyl-carrier-protein] synthase (n-C12:1), EC 2.3.1.179, 2.3.1.41
   H+ + Malonyl-acyl-carrierprotein- + cis-dec-3-enoyl-[acyl-carrier protein] => CO2 + ACP + 3-oxo-cis-dodec-5-enoyl-[acyl-carrier protein]  (cytosol)
   Genes: k141_49352_230_1459

28. enoyl-[acyl-carrier-protein] reductase (NADH) (n-C12:1), EC 1.3.1.9
   H+ + NADH + trans-3-cis-5-dodecenoyl-[acyl-carrier protein] <=> NAD + cis-dodec-5-enoyl-[acyl-carrier protein]  (cytosol)
   Genes: k141_41766_2245_2994

29. 3-oxoacyl-[acyl-carrier-protein] synthase (n-C14:1), EC 2.3.1.179, 2.3.1.41
   H+ + Malonyl-acyl-carrierprotein- + cis-dodec-5-enoyl-[acyl-carrier protein] => CO2 + ACP + 3-oxo-cis-myristol-7-eoyl-[acyl-carrier protein]  (cytosol)
   Genes: k141_49352_230_1459

30. enoyl-[acyl-carrier-protein] reductase (NADH) (n-C14:1), EC 1.3.1.9
   H+ + NADH + trans-3-cis-7-myristoleoyl-[acyl-carrier protein] <=> NAD + Tetradecenoyl-ACP  (cytosol)
   Genes: k141_41766_2245_2994

31. 3-oxoacyl-[acyl-carrier-protein] synthase (n-C16:1), EC 2.3.1.179, 2.3.1.41
   H+ + Malonyl-acyl-carrierprotein- + Tetradecenoyl-ACP => CO2 + ACP + 3-oxo-cis-palm-9-eoyl-[acyl-carrier protein]  (cytosol)
   Genes: k141_49352_230_1459

32. trans hexadecenoyl-[acp] reductase, EC 1.3.1.9
   H+ + NADH + (2E)-Hexadecenoyl-[acp] => NAD + Palmitoyl-ACP  (cytosol)
   Genes: k141_41766_2245_2994

33. 3-oxoacyl-[acyl-carrier-protein] synthase (n-C18:0), EC 2.3.1.179, 2.3.1.41
   H+ + Malonyl-acyl-carrierprotein- + Palmitoyl-ACP => CO2 + ACP + 3-Oxooctadecanoyl-[acyl-carrier protein]  (cytosol)
   Genes: k141_49352_230_1459

34. enoyl-[acyl-carrier-protein] reductase (NADH) (n-C16:1), EC 1.3.1.9
   H+ + NADH + trans-3-cis-9-palmitoleoyl-[acyl-carrier protein] <=> NAD + Hexadecenoyl-ACP  (cytosol)
   Genes: k141_41766_2245_2994

35. 3-oxoacyl-[acyl-carrier-protein] synthase (n-C18:1), EC 2.3.1.179, 2.3.1.41
   H+ + Malonyl-acyl-carrierprotein- + Hexadecenoyl-ACP => CO2 + ACP + 3-oxo-cis-vacc-11-enoyl-[acyl-carrier protein]  (cytosol)
   Genes: k141_49352_230_1459

36. enoyl-[acyl-carrier-protein] reductase (NADH) (n-C18:1), EC 1.3.1.9
   H+ + NADH + trans-3-cis-11-vacceoyl-[acyl-carrier protein] <=> NAD + Octadecenoyl-ACP  (cytosol)
   Genes: k141_41766_2245_2994

37. fatty-acid-CoA ligase (decanoate transport via vectoral Co-A coupling), EC 6.2.1.2, 6.2.1.3
   ATP [cytosol] + CoA [cytosol] + H+ [extracellular space] + Decanoate [extracellular space] => PPi [cytosol] + 2 H+ [cytosol] + AMP [cytosol] + Decanoyl-CoA [cytosol]
   Genes: k141_41275_1742_87

38. fatty-acid-CoA ligase (dodecanoate transport via vectoral Co-A coupling), EC 6.2.1.2, 6.2.1.3
   ATP [cytosol] + CoA [cytosol] + H+ [extracellular space] + ddca [extracellular space] => PPi [cytosol] + 2 H+ [cytosol] + AMP [cytosol] + Lauroyl-CoA [cytosol]
   Genes: k141_41275_1742_87

39. fatty-acid-CoA ligase (tetradecanoate transport via vectoral Co-A coupling), EC 6.2.1.2, 6.2.1.3
   ATP [cytosol] + CoA [cytosol] + H+ [extracellular space] + Myristic acid [extracellular space] => PPi [cytosol] + 2 H+ [cytosol] + AMP [cytosol] + Myristoyl-CoA [cytosol]
   Genes: k141_41275_1742_87

40. fatty-acid-CoA ligase (tetradecenoate transport via vectoral Co-A coupling), EC 6.2.1.2, 6.2.1.3
   ATP [cytosol] + CoA [cytosol] + H+ [extracellular space] + tetradecenoate [extracellular space] => PPi [cytosol] + H+ [cytosol] + AMP [cytosol] + Tetradecenoyl-CoA [cytosol]
   Genes: k141_41275_1742_87

41. fatty-acid-CoA ligase (hexadecanoate transport via vectoral Co-A coupling), EC 6.2.1.2, 6.2.1.3
   ATP [cytosol] + CoA [cytosol] + H+ [extracellular space] + Palmitate [extracellular space] => PPi [cytosol] + 2 H+ [cytosol] + AMP [cytosol] + Palmitoyl-CoA [cytosol]
   Genes: k141_41275_1742_87

42. fatty-acid-CoA ligase (hexadecenoate transport via vectoral Co-A coupling), EC 6.2.1.2, 6.2.1.3
   ATP [cytosol] + CoA [cytosol] + H+ [extracellular space] + hexadecenoate [extracellular space] => PPi [cytosol] + H+ [cytosol] + AMP [cytosol] + Hexadecenoyl-CoA [cytosol]
   Genes: k141_41275_1742_87

43. fatty-acid-CoA ligase (octadecanoate transport via vectoral Co-A coupling), EC 6.2.1.2, 6.2.1.3
   ATP [cytosol] + CoA [cytosol] + H+ [extracellular space] + ocdca [extracellular space] => PPi [cytosol] + 2 H+ [cytosol] + AMP [cytosol] + strcoa [cytosol]
   Genes: k141_41275_1742_87

44. fatty-acid-CoA ligase (octadecenoate transport via vectoral Co-A coupling), EC 6.2.1.2, 6.2.1.3
   ATP [cytosol] + CoA [cytosol] + H+ [extracellular space] + octadecenoate [extracellular space] => PPi [cytosol] + H+ [cytosol] + AMP [cytosol] + Octadecenoyl-CoA [cytosol]
   Genes: k141_41275_1742_87

45. fatty-acid-CoA ligase (hexanoate transport via vectoral Co-A coupling), EC 6.2.1.2, 6.2.1.3
   ATP [cytosol] + CoA [cytosol] + H+ [extracellular space] + Hexanoate [extracellular space] => PPi [cytosol] + 2 H+ [cytosol] + AMP [cytosol] + Hexanoyl-CoA [cytosol]
   Genes: k141_41275_1742_87

46. fatty-acid-CoA ligase (octanoate transport via vectoral Co-A coupling), EC 6.2.1.2, 6.2.1.3
   ATP [cytosol] + CoA [cytosol] + H+ [extracellular space] + octanoate [extracellular space] => PPi [cytosol] + 2 H+ [cytosol] + AMP [cytosol] + Octanoyl-CoA [cytosol]
   Genes: k141_41275_1742_87

47. octanoyl-CoA ligase, EC 6.2.1.2, 6.2.1.3
   ATP + CoA + octanoate => PPi + H+ + AMP + Octanoyl-CoA  (cytosol)
   Genes: k141_41275_1742_87

48. fatty-acid--CoA ligase (octadecynoate), EC 6.2.1.2, 6.2.1.3
   ATP + CoA + octadecynoate => PPi + AMP + Octadecynoyl-CoA  (cytosol)
   Genes: k141_41275_1742_87

49. acyl-coenzyme A ligase, EC 6.2.1.2, 6.2.1.3
   ATP + CoA + ocdca => PPi + H+ + AMP + strcoa  (cytosol)
   Genes: k141_41275_1742_87

50. fatty-acid--CoA ligase (decanoate), peroxisomal, EC 6.2.1.2, 6.2.1.3
   ATP + CoA + Decanoate => PPi + H+ + AMP + Decanoyl-CoA  (cytosol)
   Genes: k141_41275_1742_87

51. fatty-acid--CoA ligase (Iso-C16:1), EC 6.2.1.2, 6.2.1.3
   ATP + CoA + Fatty acid (Iso-C16:1) <=> PPi + H+ + AMP + Iso-C16:1 CoA  (cytosol)
   Genes: k141_41275_1742_87

52. fatty-acid--CoA ligase (anteiso-C17:1), EC 6.2.1.2, 6.2.1.3
   ATP + CoA + Fatty acid (Anteiso-C17:1) <=> PPi + H+ + AMP + Anteiso-C17:1 CoA  (cytosol)
   Genes: k141_41275_1742_87

53. fatty-acid--CoA ligase (Iso-C17:1), EC 6.2.1.2, 6.2.1.3
   ATP + CoA + Fatty acid (Iso-C17:1) <=> PPi + H+ + AMP + Iso-C17:1 CoA  (cytosol)
   Genes: k141_41275_1742_87

54. fatty-acid--CoA ligase (Iso-C14:0), EC 6.2.1.2, 6.2.1.3
   ATP + CoA + fa1 => PPi + AMP + Iso-C14:0 CoA  (cytosol)
   Genes: k141_41275_1742_87

55. fatty-acid--CoA ligase (anteiso-C15:0), EC 6.2.1.2, 6.2.1.3
   ATP + CoA + fa4 => PPi + AMP + Anteiso-C15:0 CoA  (cytosol)
   Genes: k141_41275_1742_87

56. fatty-acid--CoA ligase (Iso-C15:0), EC 6.2.1.2, 6.2.1.3
   ATP + CoA + fa3 => PPi + AMP + Iso-C15:0 CoA  (cytosol)
   Genes: k141_41275_1742_87

57. fatty-acid--CoA ligase (Iso-C16:0), EC 6.2.1.2, 6.2.1.3
   ATP + CoA + fa6 => PPi + AMP + Iso-C16:0 CoA  (cytosol)
   Genes: k141_41275_1742_87

58. fatty-acid--CoA ligase (Iso-C17:0), EC 6.2.1.2, 6.2.1.3
   ATP + CoA + fa11 => PPi + AMP + Iso-C17:0 CoA  (cytosol)
   Genes: k141_41275_1742_87

59. acyl coa transferase (c18:1(c9)), EC 6.2.1.2, 6.2.1.3
   ATP + CoA + Oleate => PPi + H+ + AMP + cis-octadec-9-enoyl-coa  (cytosol)
   Genes: k141_41275_1742_87

60. b-ketoacyl synthetase (Iso-C14:0), EC 2.3.1.179, 2.3.1.41
   12 H+ + 8 NADPH + 4 Malonyl-acyl-carrierprotein- + Iso-C6:0 ACP => 4 H2O + 4 CO2 + 8 NADP + 4 ACP + Iso-C14:0 ACP  (cytosol)
   Genes: k141_49352_230_1459

61. b-ketoacyl synthetase (Iso-C15:0), EC 2.3.1.179, 2.3.1.41
   12 H+ + 8 NADPH + 4 Malonyl-acyl-carrierprotein- + Iso-C7:0 ACP => 4 H2O + 4 CO2 + 8 NADP + 4 ACP + iso-C15:0 ACP  (cytosol)
   Genes: k141_49352_230_1459

62. b-ketoacyl synthetase (C15:0), EC 2.3.1.179, 2.3.1.41
   15 H+ + 10 NADPH + 5 Malonyl-acyl-carrierprotein- + Fatty Acid (n-C5:0 ACP) => 5 H2O + 5 CO2 + 10 NADP + 5 ACP + pentadecanoyl-ACP (n-C15:0ACP)  (cytosol)
   Genes: k141_49352_230_1459

63. b-ketoacyl synthetase (Iso-C16:0), EC 2.3.1.179, 2.3.1.41
   15 H+ + 10 NADPH + 5 Malonyl-acyl-carrierprotein- + Iso-C6:0 ACP => 5 H2O + 5 CO2 + 10 NADP + 5 ACP + Iso-C16:0 ACP  (cytosol)
   Genes: k141_49352_230_1459

64. b-ketoacyl synthetase (C17:0), EC 2.3.1.179, 2.3.1.41
   18 H+ + 12 NADPH + 6 Malonyl-acyl-carrierprotein- + Fatty Acid (n-C5:0 ACP) => 6 H2O + 6 CO2 + 12 NADP + 6 ACP + heptadecanoyl-ACP (n-C17:0ACP)  (cytosol)
   Genes: k141_49352_230_1459

65. MALONYL-ACPDECARBOX-RXN, EC 2.3.1.179, 2.3.1.41
   H+ + Malonyl-acyl-carrierprotein- => CO2 + Acetyl-ACP  (cytosol)
   Genes: k141_49352_230_1459

66. Acyl-[acyl-carrier-protein]:malonyl-[acyl-carrier-protein] C-acyltransferase (decarboxylating), EC 2.3.1.179, 2.3.1.41
   H+ + Malonyl-acyl-carrierprotein- + Acetyl-ACP => CO2 + ACP + Acetoacetyl-ACP  (cytosol)
   Genes: k141_109239_5695_6600 or k141_49352_230_1459

Subsystem: stearate biosynthesis II (bacteria and plants)